Tyrosine metabolism in Magnetococcus sp. (strain MC-1)
Subsystem of Path2Models BMID000000140282, a genome-scale metabolic model of Magnetococcus sp. (strain MC-1). It holds 3 reactions and 2 genes.
The model assigns no subsystems; reactions are grouped by the KEGG pathway of their KEGG reaction, so a group may be only a fragment of its pathway. Arrows are two-way because the pipeline did not curate directions.

reaction | equation | compartment | EC | gene rule | PMID
MNXR32524_i: L-tyrosine:2-oxoglutarate aminotransferase | 2-oxoglutarate + L-tyrosine zwitterion ⇌ 3-(4-hydroxyphenyl)pyruvate + L-glutamate | intracellular | 2.6.1.1, 2.6.1.5, 2.6.1.57, 2.6.1.9 | Mmc1_0698 or Mmc1_3594 | -
MNXR14134_i: L-Tyrosine:oxygen oxidoreductase (deaminating) | H(+) + H2O + dioxygen + L-tyrosine zwitterion ⇌ H(+) + NH4(+) + 3-(4-hydroxyphenyl)pyruvate + hydrogen peroxide | intracellular | 1.4.3.2 | Mmc1_0698 or Mmc1_3594 | -
MNXR18726_i: L-tyrosine:pyruvate aminotransferase | pyruvate + L-tyrosine zwitterion ⇌ 3-(4-hydroxyphenyl)pyruvate + L-alanine zwitterion | intracellular | 2.6.1.58 | Mmc1_0698 or Mmc1_3594 | -

Genes: Mmc1_0698, Mmc1_3594